pentose phosphate pathway (non-oxidative branch) in an organism or community that the file does not name
Subsystem of filtered-Reactions.tbl (DriesClose/Validation-PaRMMoSaHN), a genome-scale metabolic model of an organism or community that the file does not name. It holds 9 reactions and 1 gene.

- D-fructose-6-phosphate + Glyceraldehyde3-phosphate <=> D-Xylulose5-phosphate + D-Erythrose4-phosphate in the cytosol. D-Fructose 6-phosphate:D-glyceraldehyde-3-phosphate glycolaldehyde transferase (EC 2.2.1.1), encoded by NOEMGP_13215.
- Glyceraldehyde3-phosphate + Sedoheptulose7-phosphate <=> ribose-5-phosphate + D-Xylulose5-phosphate in the cytosol. Sedoheptulose-7-phosphate:D-glyceraldehyde-3-phosphate glycolaldehyde transferase (EC 2.2.1.1), encoded by NOEMGP_13215.
- ribose-5-phosphate + Aminofructose 6-phosphate <=> Sedoheptulose7-phosphate + Iminoerythrose 4-phosphate in the cytosol. sedoheptulose-7-phosphate:D-glyceraldehyde-3-phosphate glycolaldehydetransferase (EC 2.2.1.1), encoded by NOEMGP_13215.
- TPP + Sedoheptulose7-phosphate <=> ribose-5-phosphate + 2-(1,2-Dihydroxyethyl)-TPP in the cytosol. D-Sedoheptulose-7-phosphate:thiamin diphosphate glycolaldehydetransferase (EC 2.2.1.1), encoded by NOEMGP_13215.
- TPP + D-Xylulose5-phosphate <=> Glyceraldehyde3-phosphate + 2-(1,2-Dihydroxyethyl)-TPP in the cytosol. D-xylulose-5-phosphate:thiamin diphosphate glycolaldehydetransferase (EC 2.2.1.1), encoded by NOEMGP_13215.
- Glyceraldehyde3-phosphate + Sedoheptulose7-phosphate <=> D-Xylulose5-phosphate + alpha-D-Ribose 5-phosphate in the cytosol. Sedoheptulose-7-phosphate:D-glyceraldehyde-3-phosphate glycolaldehyde transferase (EC 2.2.1.1), encoded by NOEMGP_13215.
- Glyceraldehyde3-phosphate + 6-O-phosphonato-beta-D-fructofuranose <=> D-Xylulose5-phosphate + D-Erythrose4-phosphate in the cytosol. beta-D-Fructose 6-phosphate:D-glyceraldehyde-3-phosphate glycolaldehyde transferase (EC 2.2.1.1), encoded by NOEMGP_13215.
- Aminofructose 6-phosphate + alpha-D-Ribose 5-phosphate <=> Sedoheptulose7-phosphate + Iminoerythrose 4-phosphate in the cytosol. sedoheptulose-7-phosphate:D-glyceraldehyde-3-phosphate glycolaldehydetransferase (EC 2.2.1.1), encoded by NOEMGP_13215.
- TPP + Sedoheptulose7-phosphate <=> 2-(1,2-Dihydroxyethyl)-TPP + alpha-D-Ribose 5-phosphate in the cytosol. D-Sedoheptulose-7-phosphate:thiamin diphosphate glycolaldehydetransferase (EC 2.2.1.1), encoded by NOEMGP_13215.